Gut microbiome atlas model msp_0474: Propanoate metabolism
Organism: Dakarella massiliensis (metagenomic species pangenome msp_0474)
8 reactions.
The model file names no subsystems; reactions are grouped by the subsystem or pathway that their identifiers have in BiGG, VMH, KEGG or MetaCyc, so a group may be only a fragment of its pathway.

1. (2S,3R)-3-Hydroxybutane-1,2,3-tricarboxylate pyruvate-lyase (rxn00289), EC 4.1.3.30
   Methylisocitrate => Pyruvate + Succinate  (cytosol)

2. Propinol adenylate:CoA ligase (AMP-forming) (rxn00675), EC 6.2.1.1, 6.2.1.17
   CoA + Propionyladenylate => AMP + Propionyl-CoA  (cytosol)

3. acetyl-CoA:phosphate acetyltransferase (rxn00670), EC 2.3.1.8
   Phosphate + H+ + Propionyl-CoA <=> CoA + Propionyl phosphate  (cytosol)

4. 2-oxobutanoate:ferredoxin 2-oxidoreductase (CoA-propanoylating) (rxn14178), EC 1.2.7.1, 1.2.7.2
   CoA + 2-Oxobutyrate + 2 Oxidizedferredoxin <=> CO2 + 2 H+ + Propionyl-CoA + 2 Reducedferredoxin  (cytosol)

5. Glycerone-phosphate phospho-lyase (rxn00748), EC 4.2.3.3
   Glycerone-phosphate => Phosphate + H+ + 2-Oxopropanal  (cytosol)

6. Propanoate:CoA ligase (AMP-forming) (rxn00986), EC 6.2.1.1, 6.2.1.17
   PPi + Propionyladenylate => ATP + H+ + Propionate  (cytosol)

7. 2-Hydroxybutane-1,2,3-tricarboxylate hydro-lyase (rxn03060), EC 4.2.1.79
   2-Methylcitrate <=> H2O + cis-2-Methylaconitate  (cytosol)

8. Acetyl-CoA:formate C-acetyltransferase (rxn04794), EC 2.3.1.54
   CoA + 2-Oxobutyrate => Formate + Propionyl-CoA  (cytosol)